The Consensus Genome-Scale Metabolic Model of Yeast (uditakankananonononono/weird-11-ai-evolved-biofactories): Arginine and proline metabolism
Organism: Saccharomyces cerevisiae S288C
30 reactions and 19 genes.

1. adenosylmethionine decarboxylase, EC 4.1.1.50
   H+ + S-adenosyl-L-methionine => CO2 + S-adenosylmethioninamine  (cytoplasm)
   Genes: SPE2
   Evidence: PMID 3087344
   KEGG R00178; MetaNetX MNXR95455

2. spermidine synthase, EC 2.5.1.16
   putrescine + S-adenosylmethioninamine => 5'-S-methyl-5'-thioadenosine + H+ + spermidine  (cytoplasm)
   Genes: SPE3
   KEGG R01920; MetaNetX MNXR95860

3. deoxyhypusine synthase, cytosolic/mitochondrial, EC 2.5.1.46
   H2O [cytoplasm] + spermidine [cytoplasm] + ubiquinone-6 [mitochondrion] => 4-aminobutanal [cytoplasm] + trimethylenediamine [cytoplasm] + ubiquinol-6 [mitochondrion]
   Genes: DYS1
   MetaNetX MNXR136013

4. 4-Aminobutyraldehyde:NAD+ oxidoreductase, EC 1.2.1.3
   4-aminobutanal + H2O + NADP(+) <=> gamma-aminobutyrate + 2 H+ + NADPH  (cytoplasm)
   Genes: HFD1
   KEGG R01986; MetaNetX MNXR94991
   Note: added after new annotation (PR #142)

5. 4-aminobutanal:NAD+ 1-oxidoreductase; 4-aminobutyraldehyde:NAD+ oxidoreductase, EC 1.2.1.3
   4-aminobutanal + H2O + NAD => gamma-aminobutyrate + 2 H+ + NADH  (cytoplasm)
   Genes: HFD1
   KEGG R02549; MetaNetX MNXR95191
   Note: added after new annotation (PR #142)

6. spermine synthase, EC 2.5.1.22
   S-adenosylmethioninamine + spermidine => 5'-S-methyl-5'-thioadenosine + H+ + spermine  (cytoplasm)
   Genes: SPE4
   KEGG R02869; MetaNetX MNXR96042

7. poylamine oxidase, EC 1.5.3.17
   H2O + oxygen + spermine => 3-aminopropanal + hydrogen peroxide + spermidine  (cytoplasm)
   Genes: FMS1
   Evidence: PMID 12670477
   KEGG R09076; MetaNetX MNXR103059

8. spermidine acetyltransferase
   acetyl-CoA + spermidine => CoA + H+ + N(1)-acetylspermidine  (cytoplasm)
   MetaNetX MNXR104491

9. polyamine oxidase, EC 1.5.3.17
   H2O + N(1)-acetylspermidine + oxygen => 3-aminopropanal + hydrogen peroxide + N-acetylputrescine  (cytoplasm)
   Genes: FMS1
   Evidence: PMID 12670477
   MetaNetX MNXR103057

10. diamine transaminase
   acetyl-CoA + spermine => CoA + H+ + N(1)-acetylspermine  (cytoplasm)
   Genes: PAA1
   MetaNetX MNXR97455

11. poylamine oxidase, EC 1.5.3.17
   H2O + N(1)-acetylspermine + oxygen => 3-aminopropanal + hydrogen peroxide + N(1)-acetylspermidine  (cytoplasm)
   Genes: FMS1
   Evidence: PMID 12670477
   KEGG R03899; MetaNetX MNXR103058

12. amidase, EC 6.3.5.7
   4-guanidinobutanamide + H2O => 4-guanidinobutanoic acid + ammonium  (cytoplasm)
   Genes: AMD2 or HER2
   KEGG R03180; MetaNetX MNXR95812

13. Aminobutyraldehyde dehydrogenase, EC 1.2.1.5
   4-aminobutanal + H2O + NAD => gamma-aminobutyrate + 2 H+ + NADH  (mitochondrion)
   Genes: ALD4
   KEGG R02549; MetaNetX MNXR95191

14. L-1-pyrroline-3-hydroxy-5-carboxylate dehydrogenase, EC 1.2.1.88
   1-pyrroline-3-hydroxy-5-carboxylic acid + 2 H2O + NAD <=> erythro-4-hydroxy-L-glutamic acid + H+ + NADH  (mitochondrion)
   Genes: PUT2
   KEGG R04444; MetaNetX MNXR102616

15. L-4-hydroxyglutamate semialdehyde dehydrogenase, EC 1.2.1.88
   H2O + L-4-hydroxyglutamic semialdehyde + NAD <=> erythro-4-hydroxy-L-glutamic acid + 2 H+ + NADH  (mitochondrion)
   Genes: PUT2
   KEGG R05051; MetaNetX MNXR95015

16. L-erythro-4-hydroxyglutamate:2-oxoglutarate aminotransferase, EC 2.6.1.1
   2-oxoglutarate + erythro-4-hydroxy-L-glutamic acid => 4-hydroxy-2-oxoglutarate + L-glutamate  (mitochondrion)
   Genes: AAT1
   KEGG R03266; MetaNetX MNXR97908

17. L-erythro-4-hydroxyglutamate:2-oxoglutarate aminotransferase, EC 2.6.1.1
   2-oxoglutarate + erythro-4-hydroxy-L-glutamic acid => 4-hydroxy-2-oxoglutarate + L-glutamate  (cytoplasm)
   Genes: AAT2
   KEGG R03266; MetaNetX MNXR97908

18. glutamate 5-kinase, EC 2.7.2.11
   ATP + L-glutamate => ADP + L-gamma-glutamyl phosphate  (cytoplasm)
   Genes: PRO1
   KEGG R00239; MetaNetX MNXR100277

19. glutamate-5-semialdehyde dehydrogenase, EC 1.2.1.41
   H+ + L-gamma-glutamyl phosphate + NADPH => L-glutamic 5-semialdehyde + NADP(+) + phosphate  (cytoplasm)
   Genes: PRO2
   KEGG R03313; MetaNetX MNXR99896

20. L-glutamate 5-semialdehyde dehydratase
   L-glutamic 5-semialdehyde <=> 1-pyrroline-5-carboxylate + H+ + H2O  (cytoplasm)
   KEGG R03314; MetaNetX MNXR99897

21. pyrroline-5-carboxylate reductase, EC 1.5.1.2
   1-pyrroline-5-carboxylate + 2 H+ + NADPH => L-proline + NADP(+)  (cytoplasm)
   Genes: PRO3
   KEGG R01251; MetaNetX MNXR102302

22. L-erythro-4-hydroxyglutamate:2-oxoglutarate aminotransferase, EC 2.6.1.1
   2-oxoglutarate + erythro-4-hydroxy-L-glutamic acid => 4-hydroxy-2-oxoglutarate + L-glutamate  (peroxisome)
   Genes: AAT2
   KEGG R03266; MetaNetX MNXR97908

23. L-hydroxyproline reductase (NADP), EC 1.5.1.2
   1-pyrroline-3-hydroxy-5-carboxylic acid + 2 H+ + NADPH => NADP(+) + trans-4-hydroxy-L-proline  (cytoplasm)
   Genes: PRO3
   KEGG R03293; MetaNetX MNXR100699

24. ornithine decarboxylase, EC 4.1.1.17
   H+ + ornithine => CO2 + putrescine  (cytoplasm)
   Genes: SPE1
   KEGG R00670; MetaNetX MNXR102209

25. ornithine transaminase, EC 2.6.1.13
   2-oxoglutarate + ornithine => L-glutamate + L-glutamic 5-semialdehyde  (cytoplasm)
   Genes: CAR2
   KEGG R00667; MetaNetX MNXR102220

26. proline oxidase (NAD), EC 1.5.5.2
   FAD + L-proline => 1-pyrroline-5-carboxylate + FADH2  (mitochondrion)
   Genes: PUT1
   KEGG R10507; MetaNetX MNXR103187

27. L-1-pyrroline-3-hydroxy-5-carboxylate spontaneous conversion to L-4-hydroxyglutamate semialdehyde
   1-pyrroline-3-hydroxy-5-carboxylic acid + H+ + H2O => L-4-hydroxyglutamic semialdehyde  (mitochondrion)

28. N4-Acetylaminobutanal:NAD+ oxidoreductase, EC 1.2.1.3
   H2O + NAD + N4-Acetylaminobutanal <=> 2 H+ + NADH + 4-Acetamidobutanoate  (cytoplasm)
   Genes: HFD1
   KEGG R05050; MetaNetX MNXR101805
   Note: added after new annotation (PR #142)

29. R07420
   N-phosphocreatine => phosphate + creatinine  (cytoplasm)
   KEGG R07420; MetaNetX MNXR111061
   Note: added after the Biolog update (PR #149); seed:rxn05129;N-phosphocreatine_P Source

30. ATP:L-arginine Nomega-phosphotransferase, EC 2.7.3.3
   ADP + H+ + N(omega)-phospho-L-arginine <=> ATP + L-arginine  (cytoplasm)
   KEGG R00554; MetaNetX MNXR95943
   Note: added after the Biolog update (PR #149); rhea:22940;N(omega)-phospho-L-arginine_P Source